A KEGG organism pathway
Organism: Achromobacter sp. ES-001 (Prokaryotes > Bacteria > Betaproteobacteria > Achromobacter)
The steps and any description are KEGG's general ones. This genome's genes are matched to them by orthology.

## Reaction sequence 1 (genes listed for only part of it)
(1) L-Glutamate => 4-Aminobutanoate. Reaction R00261. No gene is listed for this step.
(2) 4-Aminobutanoate <=> Succinate semialdehyde. 4-Aminobutanoate + 2-Oxoglutarate <=> Succinate semialdehyde + L-Glutamate (R01648, EC 2.6.1.19). Catalysed by 4-aminobutyrate aminotransferase: KYT87_18805.
(3) Succinate semialdehyde => Succinate. Succinate semialdehyde + NAD+ + H2O <=> Succinate + NADH + H+ (R00713, EC 1.2.1.16). Catalysed by succinate-semialdehyde dehydrogenase / glutarate-semialdehyde dehydrogenase: KYT87_00420, KYT87_18810, KYT87_29245. Alternatively: Succinate semialdehyde + NADP+ + H2O <=> Succinate + NADPH + H+ (R00714, EC 1.2.1.16, 1.2.1.79). Catalysed by succinate-semialdehyde dehydrogenase / glutarate-semialdehyde dehydrogenase: KYT87_00420, KYT87_18810, KYT87_29245.

## Reaction sequence 2 (genes listed for only part of it)
(1) Acetyl-CoA <=> Acetoacetyl-CoA. 2 Acetyl-CoA <=> CoA + Acetoacetyl-CoA (R00238, EC 2.3.1.16, 2.3.1.9). Catalysed by acetyl-CoA C-acetyltransferase: KYT87_00515, KYT87_15850, KYT87_18555, KYT87_18945; acetyl-CoA acyltransferase: KYT87_12430, KYT87_27270.
(2) Acetoacetyl-CoA + Acetyl-CoA => (S)-3-Hydroxy-3-methylglutaryl-CoA. Reaction R01978. No gene is listed for this step.
(3) (S)-3-Hydroxy-3-methylglutaryl-CoA => Acetoacetate + Acetyl-CoA. (S)-3-Hydroxy-3-methylglutaryl-CoA <=> Acetyl-CoA + Acetoacetate (R01360, EC 4.1.3.4). Catalysed by hydroxymethylglutaryl-CoA lyase: KYT87_21095, KYT87_24695, KYT87_27960.
(4) Acetoacetate <=> (R)-3-Hydroxybutanoate. (R)-3-Hydroxybutanoate + NAD+ <=> Acetoacetate + NADH + H+ (R01361, EC 1.1.1.30). Catalysed by 3-hydroxybutyrate dehydrogenase: KYT87_05705, KYT87_28380.
(5) From the product of step 3: Acetoacetate => Acetone. Reaction R01366. No gene is listed for this step.

## Further reactions
Succinate <=> Fumarate. Quinone + Succinate <=> Hydroquinone + Fumarate (R02164, EC 1.3.5.1). Catalysed by succinate dehydrogenase flavoprotein subunit: sdhA (KYT87_06925); succinate dehydrogenase iron-sulfur subunit: KYT87_06930; succinate dehydrogenase cytochrome b subunit: sdhC (KYT87_06915); succinate dehydrogenase membrane anchor subunit: sdhD (KYT87_06920).
(R)-Malate <=> Pyruvate. (R)-Malate + NAD+ <=> Pyruvate + CO2 + NADH + H+ (R00215, EC 1.1.1.83). Catalysed by tartrate dehydrogenase/decarboxylase / D-malate dehydrogenase: KYT87_08810, KYT87_23335.
Pyruvate => (S)-2-Acetolactate. (S)-2-Acetolactate + CO2 <=> 2 Pyruvate (R00226, EC 2.2.1.6). Catalysed by acetolactate synthase I/II/III large subunit: ilvB (KYT87_00290), KYT87_03490, KYT87_05720, KYT87_12860, KYT87_14740, KYT87_22485, KYT87_22560, KYT87_24670; acetolactate synthase I/III small subunit: ilvN (KYT87_05725).
Butanoyl-CoA => Crotonoyl-CoA. Butanoyl-CoA + FAD <=> FADH2 + Crotonoyl-CoA (R01175, EC 1.3.8.1). Catalysed by butyryl-CoA dehydrogenase: KYT87_13045.
Crotonoyl-CoA => Butanoyl-CoA. Butanoyl-CoA + NAD+ <=> Crotonoyl-CoA + NADH + H+ (R01171, EC 1.3.1.44). Catalysed by enoyl-[acyl-carrier protein] reductase / trans-2-enoyl-CoA reductase (NAD+): KYT87_13360.
Crotonoyl-CoA <=> (S)-3-Hydroxybutanoyl-CoA. (S)-3-Hydroxybutanoyl-CoA <=> Crotonoyl-CoA + H2O (R03026, EC 4.2.1.17). Catalysed by enoyl-CoA hydratase: KYT87_01755; 3-hydroxyacyl-CoA dehydrogenase / enoyl-CoA hydratase / 3-hydroxybutyryl-CoA epimerase: KYT87_18950.
(S)-3-Hydroxybutanoyl-CoA <=> Acetoacetyl-CoA. (S)-3-Hydroxybutanoyl-CoA + NAD+ <=> Acetoacetyl-CoA + NADH + H+ (R01975, EC 1.1.1.35). Catalysed by 3-hydroxyacyl-CoA dehydrogenase / enoyl-CoA hydratase / 3-hydroxybutyryl-CoA epimerase: KYT87_18950; 3-hydroxyacyl-CoA dehydrogenase: KYT87_12435, KYT87_16535, KYT87_18960, KYT87_20125.
(S)-3-Hydroxybutanoyl-CoA <=> Acetoacetyl-CoA. (S)-3-Hydroxybutanoyl-CoA + NADP+ <=> Acetoacetyl-CoA + NADPH + H+ (R01976, EC 1.1.1.157). Catalysed by 3-hydroxybutyryl-CoA dehydrogenase: KYT87_01940, KYT87_10585, KYT87_18130, KYT87_26850.
(S)-3-Hydroxybutanoyl-CoA <=> (R)-3-Hydroxybutanoyl-CoA (R03276, EC 5.1.2.3). Catalysed by 3-hydroxyacyl-CoA dehydrogenase / enoyl-CoA hydratase / 3-hydroxybutyryl-CoA epimerase: KYT87_18950.
(R)-3-Hydroxybutanoyl-CoA <=> Acetoacetyl-CoA. (R)-3-Hydroxybutanoyl-CoA + NADP+ <=> Acetoacetyl-CoA + NADPH + H+ (R01977, EC 1.1.1.36). Catalysed by acetoacetyl-CoA reductase: KYT87_05955, phbB (KYT87_07145), phbB (KYT87_25510).
(R)-3-Hydroxybutanoyl-CoA <=> Poly-beta-hydroxybutyrate. n (R)-3-Hydroxybutanoyl-CoA <=> Poly-beta-hydroxybutyrate + n CoA (R04254, EC 2.3.1.304). Catalysed by poly[(R)-3-hydroxyalkanoate] polymerase subunit PhaC: phaC (KYT87_07140).
Poly-beta-hydroxybutyrate <=> (R)-3-((R)-3-Hydroxybutanoyloxy)butanoate. Poly-beta-hydroxybutyrate + H2O <=> Poly[(R)-3-hydroxybutanoate]x + (R)-3-((R)-3-Hydroxybutanoyloxy)butanoate (R05118, EC 3.1.1.75). Catalysed by poly(3-hydroxybutyrate) depolymerase: phaZ (KYT87_06395).
Maleic acid <=> Fumarate (R01087, EC 5.2.1.1). Catalysed by maleate isomerase: KYT87_26335.
2-Hydroxyglutarate <=> 2-Hydroxyglutaryl-CoA. Acetyl-CoA + 2-Hydroxyglutarate <=> Acetate + 2-Hydroxyglutaryl-CoA (R04000, EC 2.8.3.12). Catalysed by glutaconate CoA-transferase, subunit B: KYT87_19055.
Succinyl-CoA <=> Succinate. Succinyl-CoA + Acetate <=> Acetyl-CoA + Succinate (R10343, EC 2.8.3.18). Catalysed by succinyl-CoA:acetate CoA-transferase: KYT87_20835.

## Other genes on the map
KYT87_19060: CoA transferase subunit
KYT87_06760: CoA transferase subunit
KYT87_21480: CoA transferase subunit
KYT87_06765: CoA transferase subunit
KYT87_21475: CoA transferase subunit

Name of this pathway: Butanoate metabolism - Achromobacter sp. ES-001
KEGG pathway acha00650
Class: Metabolism > Carbohydrate metabolism
